Vitamin B6 metabolism in Bifidobacterium pullorum DSM 20433
Subsystem of AGORA2 Bifidobacterium pullorum DSM 20433, a genome-scale metabolic model of Bifidobacterium pullorum DSM 20433, version 2.01. It holds 7 reactions and 4 genes.

reaction | equation | compartment | EC | gene rule | PMID
Erythrose 4-phosphate dehydrogenase | D-Erythrose 4-phosphate + H2O + NAD+ <=> 4-Phospho-D-erythronate + 2 H+ + NADH | cytosol | 1.2.1.72 | OU11_RS02355 | -
Pyridoxine biosynthesis glutamine amidotransferase | Glyceraldehyde 3-phosphate + L-glutamine + D-ribulose 5-phosphate(2-) => L-glutamate + 3 H2O + H+ + phosphate + Pyridoxal 5-phosphate | cytosol | 2.4.2.- | - | -
O-Phospho-4-hydroxy-L-threonine:2-oxoglutarate aminotransferase | L-glutamate + 2-Oxo-3-hydroxy-4-phosphobutanoate <=> 2-Oxoglutarate + O-Phospho-4-hydroxy-L-threonine | cytosol | 2.6.1.52 | OU11_RS05530 | -
4-Hydroxy-L-threonine synthase | H2O + O-Phospho-4-hydroxy-L-threonine => 4-Hydroxy-L-threonine + phosphate | cytosol | 4.2.3.1 | OU11_RS00180 | -
Pyridoxamine Kinase | ATP + Pyridoxamine => ADP + H+ + Pyridoxamine 5-phosphate | cytosol | 2.7.1.35 | OU11_RS01840 | -
Pyridoxal Kinase | ATP + Pyridoxal => ADP + H+ + Pyridoxal 5-phosphate | cytosol | 2.7.1.35 | OU11_RS01840 | -
Pyridoxine Kinase | ATP + Pyridoxine => ADP + H+ + Pyridoxine 5-phosphate | cytosol | 2.7.1.35 | OU11_RS01840 | -